Generated from BioCyc Pathway/Genome Database (bernardnguyen/RetSynth), a genome-scale metabolic model of an organism or community that the file does not name: subsystems with one or two reactions (part 6 of 16)

PWY-6142, PWY-6146, GLUCONEO-PWY, GLYCOLYSIS, GLYCOLYSIS-TCA-GLYOX-BYPASS, GLYCOLYSIS-E-D, PWY-7385, SUCSYN-PWY, P341-PWY, ANAGLYCOLYSIS-PWY, ANAEROFRUCAT-PWY, PWY-5484, HEXITOLDEGSUPER-PWY, P441-PWY, P461-PWY, PWY-7345, PWY66-399, CALVIN-PWY, PHOTOALL-PWY, PWY-6886, PWY-7218, PWY-7124, P185-PWY, PWY-1861, PWY-1042, PWY-5464
- fructose 1,6-bisphosphate <=> glycerone phosphate + D-glyceraldehyde 3-phosphate in the CCO-CYTOSOL. 1,6-Diphosphofructose aldolase (EC 4.1.2.13), encoded by (b2097) or (b2925) or (HS06234) or (HS07647) or (HS03200) or (G-11161) or (G-11159) or (G-9937) or () or () or () or () or (G-17678) or (G-17679) or () or () or () or (G-9173) or () or () or () or (G-198) or () or (G-403) or (G-402).

phenylphenalenone biosynthesis
- H+ + (E)-cinnamoyl-CoA + 4-coumaroyl-diketide => (1E,6E)-1-(4-hydroxyphenyl)-7-phenylhepta-1,6-diene-3,5-dione + coenzyme A + CO2 in the CCO-CYTOSOL. RXN-11255, no gene assigned.
- (1E,6E)-1-(4-hydroxyphenyl)-7-phenylhepta-1,6-diene-3,5-dione + 2 a reduced electron acceptor => (4E,6E)-1-(4-hydroxyphenyl)-7-phenylhepta-4,6-dien-3-one + H2O + 2 an oxidized electron acceptor in the CCO-CYTOSOL. RXN-11253, no gene assigned.

PWY-5497, P164-PWY, PWY-6999, PWY-6538, PWY-6632, PWY-5695, URSIN-PWY, SALVADEHYPOX-PWY, PWY-6608, PWY-6353, PWY-6607, PWY-6606, PWY-6595, PWY-6596, PWY-5044, P165-PWY
- xanthine + NAD+ + H2O <=> urate + NADH + H+ in the CCO-CYTOSOL. xanthine:NAD+ oxidoreductase (EC 1.17.1.4), encoded by (b2866 and b2867 and b2868) or (HS08270) or () or (G-10707) or () or () or (At4G34890) or (G-11600) or ().

PWY-1361, PWY0-321, PWY-6071, PWY-2361, PWY-5417, PWY-6182, PWY-5431, PWY-2504, PWY-5181, PWY-5183, PWY-6957
- 3-oxoadipyl-CoA + coenzyme A => succinyl-CoA + acetyl-CoA in the CCO-CYTOSOL. Succinyl-CoA:acetyl-CoA C-acyltransferase (EC 2.3.1.174), encoded by (b1397) or (G-12263) or (G-9823) or (G-2292).

styrene degradation
- styrene + FADH2 + oxygen => H+ + (S)-2-phenyloxirane + FAD + H2O in the CCO-CYTOSOL. NSMOA (EC 1.14.14.11), encoded by G-14766.
- (S)-2-phenyloxirane => phenylacetaldehyde in the CCO-CYTOSOL. epoxystyrene isomerase (EC 5.3.99.-), encoded by G-14768.

PWY-7131, PWY-6749
- 2,4-diacetamido-2,4,6-trideoxy-alpha-D-mannopyranose + phosphoenolpyruvate + H2O => 5,7-diacetamido-3,5,7,9-tetradeoxy-D-glycero-D-galacto-nonulopyranosonate + phosphate in the CCO-CYTOSOL. legionaminate synthase (EC 2.5.1.101), encoded by (lpg0752) or (G-12622).
- CTP + 5,7-diacetamido-3,5,7,9-tetradeoxy-D-glycero-D-galacto-nonulopyranosonate => CMP-N,N'-diacetyllegionaminate + diphosphate in the CCO-CYTOSOL. CMP-legionaminate synthase (EC 2.7.7.82), encoded by (lpg0751) or (G-12623).

PWY-7102, PWY-5425, PWY-5424
- (2E,6E)-farnesyl diphosphate => (E)-alpha-bisabolene + diphosphate in the CCO-CYTOSOL. (2E,6E)-farnesyl-diphosphate diphosphate-lyase[(E)-alpha-bisabolene-forming] (EC 4.2.3.38), encoded by (G-9826) or (AG5) or (G-9787).

PWYQT-4476, PWYQT-4477
- indolylmethyl glucosinolate aglycone => indolylmethylisothiocyanate + sulfate in the CCO-CYTOSOL. RXNQT-4350, no gene assigned.

crepenynate biosynthesis
- a [glycerolipid]-linoleate + oxygen + 2 a ferrocytochrome b5 + 2 H+ => a [glycerolipid]-crepenynate + 2 a ferricytochrome b5 + 2 H2O in the CCO-CYTOSOL. 1.14.99.33-RXN (EC 1.14.19.39), encoded by G-10818.

PWY-6361, PWY-6369, PWY-6554, PWY-6555, PWY-6372, PWY-6362, PWY-6371, PWY-4661
- D-myo-inositol 1,3,4,5,6-pentakisphosphate + ATP => H+ + phytate + ADP in the CCO-CYTOSOL. ATP:1D-myo-inositol 1,3,4,5,6-pentakisphosphate 2-phosphotransferase (EC 2.7.1.158), encoded by (HS05071) or (YDR315C) or () or (AT5G42810).

TRPSYN-PWY, PWY-6629, COMPLETE-ARO-PWY, ALL-CHORISMATE-PWY, PWY-6949, PWY-4161
- (1S,2R)-1-C-(indol-3-yl)glycerol 3-phosphate <=> indole + D-glyceraldehyde 3-phosphate in the CCO-CYTOSOL. (1S,2R)-1-C-(indol-3-yl)glycerol 3-phosphate (EC 4.1.2.8), encoded by (G-7841) or (G-7842) or (b1260 and b1261) or (G-2621 and G-2622) or (G-233 and G-234).

PWY3O-4106, NAD-BIOSYNTHESIS-II
- 1-(beta-D ribofuranosyl)nicotinamide + ATP => H+ + beta-nicotinamide D-ribonucleotide + ADP in the CCO-CYTOSOL. ATP:N-ribosylnicotinamide 5'-phosphotransferase (EC 2.7.1.22), encoded by (b4390) or (G3O-4113) or (G-6302).

juvenile hormone III biosynthesis II
- (2E,6E)-farnesoate + oxygen + NADPH + H+ => juvenile hormone III acid + NADP+ + H2O in the CCO-CYTOSOL. RXN-11770 (EC 1.14.13.203), no gene assigned.
- juvenile hormone III acid + S-adenosyl-L-methionine => juvenile hormone III + S-adenosyl-L-homocysteine in the CCO-CYTOSOL. rxn11537 (EC 2.1.1.325), encoded by (G-12268) or (G-12267).

PWY-5426, PWY-5405
- 3-methoxytyramine + betalamate => H+ + betaxanthin + H2O in the CCO-CYTOSOL. R08831, no gene assigned.

mannosylglycerate biosynthesis I
- 3-phospho-D-glycerate + GDP-alpha-D-mannose => H+ + 2-O-(alpha-D-mannosyl)-3-phosphoglycerate + GDP in the CCO-CYTOSOL. 2.4.1.217-RXN, encoded by G-10178.
- H2O + 2-O-(alpha-D-mannosyl)-3-phosphoglycerate => 2-O-(alpha-D-mannosyl)-D-glycerate + phosphate in the CCO-CYTOSOL. 3.1.3.70-RXN, encoded by G-10176.

coniferyl alcohol 9-methyl ester biosynthesis
- coniferyl alcohol + S-adenosyl-L-methionine => coniferyl alcohol 9-methyl ester + S-adenosyl-L-homocysteine + H+ in the CCO-CYTOSOL. RXN-16476 (EC 2.1.1.-), encoded by (G-43932) or (G-43931).

hordatine biosynthesis
- 4-coumaroyl-CoA + agmatine => H+ + coenzyme A + 4-coumaroylagmatine in the CCO-CYTOSOL. 4-Coumaroyl-CoA:agmatine N4-coumaroyltransferase (EC 2.3.1.64), encoded by G-11835.
- 2 4-coumaroylagmatine + hydrogen peroxide => hordatine A + 2 H2O in the CCO-CYTOSOL. RXN-11292, no gene assigned.

tetrathionate oxidation
- tetrathionate + H2O => S0 + thiosulfate + sulfate + H+ in the CCO-CYTOSOL. RXN-10852, encoded by G-11509.

phospholipid remodeling (phosphatidylcholine, yeast)
- palmitoyl-CoA + 1-16:0-2-lysophosphatidylcholine <=> 1,2-dipalmitoyl-phosphatidylcholine + coenzyme A in the CCO-CYTOSOL. RXN-15066 (EC 2.3.1.23), encoded by (YOR175C) or (G-43763) or (YPR140W) or (G-18039) or (G-18040) or (HS16664).
- 1,2-dipalmitoyl-phosphatidylcholine + H2O => 1-16:0-2-lysophosphatidylcholine + palmitate + H+ in the CCO-CYTOSOL. RXN-15065 (EC 3.1.1.4), encoded by (YKR089C) or (AT4G37070) or (AT2G06925) or (AT4G29460) or (HS04039).

BSUBPOLYAMSYN-PWY, PWY-7527, PWY-7528, POLYAMINSYN3-PWY, POLYAMSYN-PWY, ARG+POLYAMINE-SYN, ARGSPECAT-PWY, PWY-6834
- H+ + S-adenosyl-L-methionine => CO2 + S-adenosyl 3-(methylthio)propylamine in the CCO-CYTOSOL. S-Adenosyl-L-methionine carboxy-lyase (EC 4.1.1.50), encoded by (b0120) or (YOL052C) or (HS04667) or (G-8991).

SUCUTIL-PWY, SUCROSEUTIL2-PWY, PWY-621, P122-PWY, PWY-3801, PWY-7345, PWY-5384, PWY-6531, PWY-4101
- beta-D-fructofuranose + ATP => H+ + beta-D-fructofuranose 6-phosphate + ADP in the CCO-CYTOSOL. ATP:D-fructose 6-phosphotransferase (EC 2.7.1.4), encoded by (b0394) or () or () or (G-9932) or (G-9868) or (AT4G29130) or (G-9704) or (G-9695) or (G-9681) or () or () or () or () or () or ().

CHLOROPHYLL-SYN, PWY-7159, PWY-5531, PWY-5529
- ATP + protoporphyrin IX + Mg2+ + H2O => 3 H+ + Mg-protoporphyrin + phosphate + ADP in the CCO-CYTOSOL. Mg-protoporphyrin IX magnesium-lyase (EC 6.6.1.1), encoded by (G-10097 and G-10096 and G-10098) or (G-9148 and G-9149 and G-9150) or (AT5G13630 and AT1G08520 and G1F72).
- Mg-protoporphyrin + S-adenosyl-L-methionine => S-adenosyl-L-homocysteine + magnesium-protoporphyrin IX 13-monomethyl ester in the CCO-CYTOSOL. S-adenosyl-L-methionine:magnesium-protoporphyrin-IX (EC 2.1.1.11), encoded by (G-15482) or (G-10083) or (AT4G25080).

P162-PWY, PWY-5022, PWY-5677, PWY-5676, P3-PWY
- butanoyl-CoA + acetate <=> butanoate + acetyl-CoA in the CCO-CYTOSOL. Butanoyl-CoA:acetate CoA-transferase (EC 2.8.3.1, 2.8.3.8), encoded by (G-10261) or ().

sulfoacetaldehyde degradation II
- sulfoacetaldehyde + H2O + NAD+ <=> sulfoacetate + NADH + 2 H+ in the CCO-CYTOSOL. sulfoacetaldehyde:NAD+ oxidoreductase (EC 1.2.1.73), encoded by G-10764.

PWY-1121, PWY-6457, PWY-7169, PWY-6443, PWY-6432, PWY-6446, PWY1F-467, PWY-7186, PWY-6444, PWY-5883
- L-phenylalanine => trans-cinnamate + ammonium in the CCO-CYTOSOL. L-Phenylalanine ammonia-lyase (EC 4.3.1.24, 4.3.1.25), encoded by (G-17792) or (G-14982) or (G-11930) or (AT2G37040).

P181-PWY, PWY-6537, PWY-5022, PWY-6536, PWY-6535, ORNARGDEG-PWY, ARGDEG-PWY, 4AMINOBUTMETAB-PWY, GLUDEG-I-PWY, PWY-4321
- 4-aminobutanoate + 2-oxoglutarate <=> succinate semialdehyde + L-glutamate in the CCO-CYTOSOL. 4-Aminobutanoate:2-oxoglutarate aminotransferase (EC 2.6.1.19), encoded by (b1302) or (b2662) or (G-11472) or (YGR019W) or (HS02477) or (G-8992).

terephthalate degradation
- terephthalate + oxygen + NADH + H+ => (1R,6S)-dihydroxycyclohexa-2,4-diene-1,4-dicarboxylate + NAD+ in the CCO-CYTOSOL. 1.14.12.15-RXN, encoded by G-10171 and G-10170 and G-10169.
- (1R,6S)-dihydroxycyclohexa-2,4-diene-1,4-dicarboxylate + NAD+ => protocatechuate + CO2 + NADH in the CCO-CYTOSOL. 1.3.1.53-RXN, encoded by G-44603.

VALSYN-PWY, BRANCHED-CHAIN-AA-SYN-PWY, PWY-7111, PWY-6389, PWY-6396, PWY-5938, PWY-5939, P125-PWY
- H+ + 2 pyruvate => (S)-2-acetolactate + CO2 in the CCO-CYTOSOL. (S)-2-acetolactate pyruvate-lyase (carboxylating) (EC 2.2.1.6), encoded by (b0077 and b0078) or (b3671 and b3670) or (b3767 and b3768 and b3769) or (G-34519 and G-34518) or (G-11666) or (G-9236 and G-9238) or (G-6663).

3-hydroxypropanoate/4-hydroxybutanate cycle
- H+ + NADPH + succinate semialdehyde => NADP+ + 4-hydroxybutanoate in the CCO-CYTOSOL. 4-hydroxybutanoate:NADP+ oxidoreductase, encoded by (G-10488) or (G-8085).
- 4-hydroxybutanoate + ATP + coenzyme A => 4-hydroxybutanoyl-CoA + AMP + diphosphate in the CCO-CYTOSOL. 4-hydroxybutyrate:CoA ligase (AMP-forming) (EC 6.2.1.40), encoded by G-10489.

PWY-581, PWY-5025
- indole-3-acetonitrile + H2O => indole-3-acetamide in the CCO-CYTOSOL. Indole-3-acetamide hydro-lyase (EC 4.2.1.84), encoded by (AT3G44320) or (AT3G44300) or (AT3G44310) or ().

PWY-6786, PWY-5453, METHGLYUT-PWY
- H+ + methylglyoxal + NADPH => acetol + NADP+ in the CCO-CYTOSOL. aldose reductase (methylglyoxal) (EC 1.1.1.-), encoded by (b1781) or (b3012) or (b3001) or (b0207) or (b3011) or (AT2G37760) or (AT2G37770) or (AT2G24190) or (AT3G04000) or (AT1G54870) or (HS01502).

PWY-5104, PWY-5101
- (S)-2-aceto-2-hydroxybutanoate + NADH + H+ => (R)-2,3-dihydroxy-3-methylpentanoate + NAD+ in the CCO-CYTOSOL. RXN-16062-1-KETO-2-METHYLVALERATE/NAD//2-ACETO-2-HYDROXY-BUTYRATE/NADH/PROTON.68. (EC 1.1.1.383), encoded by (G-9251) or (G-9239).

PWY-5816, PWY-5897
- (2E,6E)-farnesyl diphosphate + 8 isopentenyl diphosphate <=> all-trans-undecaprenyl diphosphate + 8 diphosphate in the CCO-CYTOSOL. Trans-decaprenyltranstransferase, no gene assigned.

GDPRHAMSYN-PWY, PWY-7323
- GDP-4-dehydro-alpha-D-rhamnose + NADH + H+ => GDP-alpha-D-rhamnose + NAD+ in the CCO-CYTOSOL. GDP-4-DEHYDRO-D-RHAMNOSE-REDUCTASE-RXN-CPD-353/NAD//GDP-4-DEHYDRO-6-DEOXY-D-MANNOSE/NADH/PROTON.57. (EC 1.1.1.187, 1.1.1.281), encoded by (G-9853) or (G-9851).
- GDP-4-dehydro-alpha-D-rhamnose + NADPH + H+ => GDP-alpha-D-rhamnose + NADP+ in the CCO-CYTOSOL. GDP-4-DEHYDRO-D-RHAMNOSE-REDUCTASE-RXN-CPD-353/NADP//GDP-4-DEHYDRO-6-DEOXY-D-MANNOSE/NADPH/PROTON.59. (EC 1.1.1.187, 1.1.1.281), encoded by (G-9853) or (G-9851).

ceramide degradation
- a ceramide + H2O => a sphingoid base + a fatty acid in the CCO-CYTOSOL. RXN-11375 (EC 3.5.1.23), encoded by G-11962.
- sphinganine 1-phosphate => O-phosphoethanolamine + 2-methylpentadecanal in the CCO-CYTOSOL. RXN-11377-CPD-649//PHOSPHORYL-ETHANOLAMINE/CPD-15102.43., encoded by AT1G27980.

myricetin gentiobioside biosynthesis
- UDP-alpha-D-glucose + myricetin => myricetin 3-O-beta-D-glucoside + UDP in the CCO-CYTOSOL. RXN-13822 (EC 2.4.1.91), encoded by (AT1G30530) or (G-15448) or (G-15447).
- myricetin 3-O-beta-D-glucoside + UDP-alpha-D-glucose => myricetin 3-O-gentiobioside + UDP + H+ in the CCO-CYTOSOL. RXN-13823 (EC 2.4.1.-), encoded by () or (G-15428).

pterostilbene biosynthesis
- trans-resveratrol + S-adenosyl-L-methionine => 3-methoxy-4',5-dihydroxy-trans-stilbene + S-adenosyl-L-homocysteine + H+ in the CCO-CYTOSOL. S-adenosyl-L-methionine:trans-resveratrol 3-O-methyltransferase, encoded by G-12328.
- 3-methoxy-4',5-dihydroxy-trans-stilbene + S-adenosyl-L-methionine => pterostilbene + S-adenosyl-L-homocysteine + H+ in the CCO-CYTOSOL. 3-methoxy-4',5-dihydroxy-trans-stilbene methyltransferase, encoded by G-12328.

pyruvate fermentation to acetoin III
- 2 acetaldehyde => acetoin in the CCO-CYTOSOL. Acetaldehyde condensation, encoded by (YLR044C) or (YLR134W) or (YGR087C).
- H+ + pyruvate + acetaldehyde => acetoin + CO2 in the CCO-CYTOSOL. pyruvate decarboxylase (acetoin-forming), encoded by (b0871) or (YLR044C) or (YLR134W) or (YGR087C).

PWY-5508
- alpha-ribazole 5'-phosphate + H2O => alpha-ribazole + phosphate in the CCO-CYTOSOL. alpha-ribazole 5-phosphate phosphatase (EC 3.1.3.73), encoded by (b0638) or (G-11342) or (G-11341) or () or (G-10054).
- adenosylcobinamide-GDP + alpha-ribazole <=> H+ + adenosylcobalamin + GMP in the CCO-CYTOSOL. Adenosylcobalamin 5'-phosphate synthase (EC 2.7.8.26), encoded by (G-10053) or (G-503).

PWY-6366, PWY-6371
- D-myo-inositol 1,3,4,5,6-pentakisphosphate + H2O => D-myo-inositol (1,4,5,6)-tetrakisphosphate + phosphate in the CCO-CYTOSOL. RXN-10945 (EC 3.1.3.-), encoded by (HS03025) or (STM1091).

assimilatory sulfate reduction II
- adenosine 5'-phosphosulfate + 2 glutathione => 2 H+ + sulfite + AMP + glutathione disulfide in the CCO-CYTOSOL. 1.8.4.9-RXN, encoded by (Alvin_2447) or (G-9594) or (AT4G04610) or (AT4G21990) or (AT1G62180).
- sulfite + 6 a reduced ferredoxin [iron-sulfur] cluster + 8 H+ => hydrogen sulfide + 6 an oxidized ferredoxin [iron-sulfur] cluster + 3 H2O in the CCO-CYTOSOL. SULFITE-REDUCTASE-FERREDOXIN-RXN (EC 1.8.7.1), encoded by (Alvin_2446) or (AT5G04590).

extended VTC2 cycle
- GDP-beta-L-galactose + alpha-D-glucopyranose 1-phosphate => beta-L-galactose 1-phosphate + GDP-alpha-D-glucose in the CCO-CYTOSOL. RXN4FS-13, encoded by AT4G26850.
- GDP-alpha-D-glucose => GDP-alpha-D-mannose in the CCO-CYTOSOL. GDP-alpha-D-glucose 2-epimerase (EC 5.1.3.-), no gene assigned.

creatine-phosphate biosynthesis
- creatine + ATP <=> H+ + creatine-phosphate + ADP in the CCO-CYTOSOL. ATP:creatine N-phosphotransferase (EC 2.7.3.2), encoded by (HS05555) or (HS09820 and HS09498) or (HS02640 and HS09344) or (HS09344) or (HS02640).

digitoxigenin biosynthesis
- progesterone + NADPH + H+ => 5-beta-pregnan-3,20 dione + NADP+ in the CCO-CYTOSOL. 3-Oxo-5beta-steroid:NADP+ delta4-oxidoreductase (EC 1.3.1.-), encoded by (AT4G24220) or (G-10892).
- H+ + 5-alpha-pregnane-3,20-dione + NADPH => allopregnanolone + NADP+ in the CCO-CYTOSOL. 1.1.1.278-RXN, encoded by () or (HS10739) or (HS03054) or (HS10741) or (HS07754).

glycine biosynthesis III
- glyoxylate + L-alanine <=> glycine + pyruvate in the CCO-CYTOSOL. L-Alanine:glyoxylate aminotransferase (EC 2.6.1.44), encoded by (HS10525) or (HS03685) or (AT1G23310) or (AT1G70580) or (YFL030W).

L-arginine degradation XII
- L-arginine + a deaminated amino group donor <=> 5-guanidino-2-oxo-pentanoate + an aminated amino group donor in the CCO-CYTOSOL. arginine-acceptor transaminase (EC 2.6.1.-), no gene assigned.
- 4-guanidinobutyraldehyde + an oxidized electron acceptor + H2O => 4-guanidinobutanoate + a reduced electron acceptor + H+ in the CCO-CYTOSOL. RXN-15646 (EC 1.2.1.-), no gene assigned.

plastoquinol-9 biosynthesis II
- 2-nonaprenylphenol + oxygen + NADPH + H+ => 2-(all-trans-nonaprenyl)benzene-1,4-diol + H2O + NADP+ in the CCO-CYTOSOL. RXN-15308 (EC 1.14.13.-), no gene assigned.
- 2-(all-trans-nonaprenyl)benzene-1,4-diol + S-adenosyl-L-methionine => 2-methyl-6-all-trans-nonaprenyl-1,4-benzoquinol + S-adenosyl-L-homocysteine + H+ in the CCO-CYTOSOL. RXN-12944 (EC 2.1.1.-), no gene assigned.

GLUCONEO-PWY, PWY-7117, PWY-241
- (S)-malate + NADP+ => NADPH + CO2 + pyruvate in the CCO-CYTOSOL. (S)-Malate:NADP+ oxidoreductase(oxaloacetate-decarboxylating) (EC 1.1.1.40), encoded by (b2463) or (me1).

PWY-6554, PWY-6555, PWY-6372, PWY-6362, PWY-6366, PWY-6365, PWY-6371
- D-myo-inositol (1,3,4,6)-tetrakisphosphate + ATP => H+ + D-myo-inositol 1,3,4,5,6-pentakisphosphate + ADP in the CCO-CYTOSOL. 2.7.1.140-RXN, encoded by (HS07712) or () or (AT5G61760) or (AT5G07370).

docosahexaenoate biosynthesis IV (4-desaturase, mammals)
- docosapentaenoyl-CoA + oxygen + 2 a ferrocytochrome b5 + 2 H+ => docosahexaenoyl-CoA + 2 H2O + 2 a ferricytochrome b5 in the CCO-CYTOSOL. RXN-17119 (EC 1.14.19.-), encoded by HS05918.

PWY-7817, PWY-7666
- UDP-alpha-D-glucose + a 1,2-diacyl-sn-glycerol => a 1,2-diacyl-3-O-(beta-D-glucopyranosyl)-sn-glycerol + UDP + H+ in the CCO-CYTOSOL. UDPglucose:1,2-diacylglycerol 3-D-glucosyltransferase (EC 2.4.1.336), encoded by (SAOUHSC_00953) or (sll1377).

PWY-7498, PWY-7157
- quercetagetin + S-adenosyl-L-methionine => patuletin + S-adenosyl-L-homocysteine + H+ in the CCO-CYTOSOL. RXN-13900 (EC 2.1.1.-), encoded by (G-27147) or ().

desferrioxamine B biosynthesis
- N-hydroxycadaverine + acetyl-CoA => N-hydroxy-N-acetylcadaverine + coenzyme A in the CCO-CYTOSOL. RXN-10999, no gene assigned.
- 2 N-hydroxy-N-succinylcadaverine + N-hydroxy-N-acetylcadaverine + ATP => H+ + desferrioxamine B + AMP + diphosphate + H2O in the CCO-CYTOSOL. RXN-11001, no gene assigned.

PWY0-1546, PWY0-1261
- L-alanyl-gamma-D-glutamyl-meso-2,6-diaminopimeloyl-D-alanine + H2O => L-alanyl-gamma-D-glutamyl-meso-diaminopimelate + D-alanine in the CCO-CYTOSOL. RXN0-5227[CCO-CYTOSOL]-CPD0-1082/WATER//L-ALA-GAMMA-D-GLU-DAP/D-ALANINE.62. (EC 3.4.17.13), encoded by b1192.
- L-alanyl-gamma-D-glutamyl-meso-2,6-diaminopimeloyl-D-alanine + H2O => L-alanyl-gamma-D-glutamyl-meso-diaminopimelate + D-alanine in the CCO-PERI-BAC. RXN0-5227[CCO-PERI-BAC]-CPD0-1082/WATER//L-ALA-GAMMA-D-GLU-DAP/D-ALANINE.63. (EC 3.4.17.13), encoded by b2175.

PWY-7398, PWY-6982
- 4-coumaroyl-CoA + 2-oxoglutarate + oxygen => 2,4-dihydroxycinnamoyl-CoA + succinate + CO2 in the CCO-CYTOSOL. 4-coumaroyl-CoA 2'-hydroxylase (EC 1.14.11.-), encoded by (IbF6H2-1-1) or (G-14899).
- 2,4-dihydroxycinnamoyl-CoA => umbelliferone + coenzyme A in the CCO-CYTOSOL. RXN-12965, no gene assigned.

dimethylsulfide to cytochrome c2 electron transfer
- dimethyl sulfide + H2O + 2 an oxidized cytochrome c2 => dimethyl sulfoxide + 2 a reduced cytochrome c2 + 2 H+ in the CCO-CYTOSOL. Ddh (gene name) (EC 1.8.2.4), encoded by G-10873 and G-10874 and G-10875.

PWY-5437, THREOCAT-PWY, PWY-7013
- propanoyl-CoA + phosphate <=> propanoyl phosphate + coenzyme A in the CCO-CYTOSOL. acetyl-CoA:phosphate acetyltransferase (EC 2.3.1.222), encoded by (b2297) or (G-15050).
- ATP + propanoate <=> ADP + propanoyl phosphate in the CCO-CYTOSOL. ATP:acetate phosphotransferase (EC 2.7.2.15), encoded by (b3115) or (b2296) or (G-15058).

PWY-6011, PWY-7093
- (R)-mandelonitrile => hydrogen cyanide + benzaldehyde in the CCO-CYTOSOL. Mandelonitrile benzaldehyde-lyase (EC 4.1.2.10), encoded by () or (G-10808).

diethylphosphate degradation
- diethylphosphate + H2O => H+ + ethylphosphate + ethanol in the CCO-CYTOSOL. RXN-8747 (EC 3.1.3.-), encoded by G-9921.
- ethylphosphate + H2O => phosphate + ethanol in the CCO-CYTOSOL. RXN-8748 (EC 3.1.3.1), encoded by (AT5G34850) or (AT2G27190) or (G-11604) or (G-11603) or (G-11602) or () or (G-11598) or (G-11594) or (G-11593) or (G-11592) or (YDR481C).

PWY-7356, PWY-7357, PWY-6908, THISYNARA-PWY, PWY-6897
- 4-methyl-5-(2-phosphooxyethyl)thiazole + 4-amino-2-methyl-5-(diphosphomethyl)pyrimidine + H+ => thiamine phosphate + diphosphate in the CCO-CYTOSOL. 2-Methyl-4-amino-5-hydroxymethylpyrimidine-diphosphate:4-methyl-5- (EC 2.5.1.3), encoded by (b3993) or (YPL214C) or (BSU38290) or (AT1G22940).

bisucaberin biosynthesis
- 2 N-hydroxy-N-succinylcadaverine + ATP => pre-bisucaberin + AMP + diphosphate + H+ in the CCO-CYTOSOL. RXN-11014, encoded by VSAL_I0136.
- pre-bisucaberin + ATP => bisucaberin + AMP + diphosphate + H+ in the CCO-CYTOSOL. RXN-11013, encoded by VSAL_I0136.

GDP-6-deoxy-D-altro-heptose biosynthesis
- GDP-6-deoxy-4-keto-D-lyxo-heptose <=> GDP-6-deoxy-4-keto-D-arabino-heptose in the CCO-CYTOSOL. RXN-16161 (EC 5.1.3.-), encoded by (G-43805) or (G-43801).
- GDP-6-deoxy-4-keto-D-arabino-heptose + NADPH + H+ => GDP-6-deoxy-D-altro-heptose + NADP+ in the CCO-CYTOSOL. RXN-16162 (EC 1.1.1.-), encoded by G-43802.

PWY-6473, PWY-6535, ORNARGDEG-PWY, ARGDEG-PWY, 4AMINOBUTMETAB-PWY, GLUDEG-I-PWY, PWY-4321
- succinate semialdehyde + H2O + NAD+ => succinate + NADH + 2 H+ in the CCO-CYTOSOL. Succinate-semialdehyde:NAD+ oxidoreductase (EC 1.2.1.24), encoded by (b1525) or () or (G-11940) or (HS03550) or (AT1G79440) or (G-11473) or (YBR006W) or (PFL_0185).

3-chlorobenzoate degradation III (via gentisate)
- 3-chlorobenzoate + H2O => H+ + 3-hydroxybenzoate + chloride in the CCO-CYTOSOL. RXN-10448, no gene assigned.

PWY-7282, PWY-7204
- NADP+ + pyridoxine <=> H+ + NADPH + pyridoxal in the CCO-CYTOSOL. Pyridoxine:NADP+ 4-oxidoreductase (EC 1.1.1.65), encoded by (YPR127W) or (G-15538).

2-aminoethylphosphonate degradation II
- phosphonoacetaldehyde + NAD+ + H2O => phosphonoacetate + NADH + 2 H+ in the CCO-CYTOSOL. phosphonoacetaldehyde dehydrogenase (EC 1.2.1.-), encoded by G-14568.

PWY3O-4106, NAD-BIOSYNTHESIS-II, NAD-BIOSYNTHESIS-III
- H+ + beta-nicotinamide D-ribonucleotide + ATP => NAD+ + diphosphate in the CCO-CYTOSOL. 2.7.7.1-RXN, encoded by (b4390) or (HS08953) or (HS08173) or (HS10701) or (YGR010W) or (YLR328W) or (G-9458) or (G-6302) or (G-6301).

PWY-6519, BIOTIN-BIOSYNTHESIS-PWY, PWY-7147
- a pimeloyl-[acp] + L-alanine + H+ => 8-amino-7-oxononanoate + CO2 + a holo-[acyl-carrier protein] in the CCO-CYTOSOL. RXN-11484 (EC 2.3.1.47), encoded by (b0776) or (G-318).

PWY-6389, PWY-6396
- diacetyl + NADH + H+ => (S)-acetoin + NAD+ in the CCO-CYTOSOL. Acetoin:NAD+ oxidoreductase (EC 1.1.1.304), encoded by (G-17774) or () or (G-6763) or (G-6713) or (G-6731).

diphenylamine degradation
- diphenylamine + oxygen + NADH + H+ => aniline + catechol + NAD+ in the CCO-CYTOSOL. diphenylamine dioxygenase, encoded by G-12074 and G-12073 and G-12072.

thiosulfate disproportionation II (cytochrome)
- thiosulfate + 2 a reduced cytochrome c3 + H+ => sulfite + hydrogen sulfide + 2 an oxidized cytochrome c3 in the CCO-CYTOSOL. thiosulfate reductase (disproportionating), encoded by () or (G-9618) or () or ().

PWY-7166, PWY-7163
- S-adenosyl-L-methionine + kaempferol => H+ + S-adenosyl-L-homocysteine + kaempferide in the CCO-CYTOSOL. 2.1.1.155-RXN, encoded by () or (G-15485).

PWY-5807, PWY-5840
- (2E,6E)-farnesyl diphosphate + 4 isopentenyl diphosphate <=> all-trans-heptaprenyl diphosphate + 4 diphosphate in the CCO-CYTOSOL. (2E,6E)-farnesyl-diphosphate:isopentenyl-diphosphate farnesyltranstransferase (adding 4 isopentenyl units) (EC 2.5.1.30), encoded by G-10502 and G-10503.

acetylene degradation
- acetylene + H2O => acetaldehyde in the CCO-CYTOSOL. acetaldehyde hydro-lyase (EC 4.2.1.112), encoded by G-10130.

PWY-6825, PWY4FS-3, PHOSLIPSYN2-PWY, PWY4FS-5
- 1,2-dipalmitoyl-phosphatidyl-N-methylethanolamine + S-adenosyl-L-methionine => 1,2-dipalmitoyl-phosphatidyl-N-dimethylethanolamine + S-adenosyl-L-homocysteine + H+ in the CCO-CYTOSOL. 2.1.1.71-RXN-CPD-17314/S-ADENOSYLMETHIONINE//CPD-17315/ADENOSYL-HOMO-CYS/PROTON.67., encoded by (G-14550) or (YJR073C) or (G-14531) or () or ().

ergothioneine biosynthesis I (bacteria)
- hercynine + gamma-L-glutamyl-L-cysteine + oxygen => gamma-L-glutamyl-S-(hercyn-2-yl)-L-cysteine S-oxide + H2O in the CCO-CYTOSOL. RXN-14430 (EC 1.14.99.50), encoded by MSMEG_6249.
- gamma-L-glutamyl-S-(hercyn-2-yl)-L-cysteine S-oxide + H2O => S-(hercyn-2-yl)-L-cysteine S-oxide + L-glutamate in the CCO-CYTOSOL. RXN-14429 (EC 3.5.1.118), encoded by MSMEG_6248.

1,2,4,5-tetrachlorobenzene degradation
- 1,2,4,5-tetrachlorobenzene + oxygen + NADH + H+ => 1,3,4,6-tetrachloro-cis-1,2-dihydroxy-1,2-dihydrocyclohexa-3,5-diene + NAD+ in the CCO-CYTOSOL. RXN-9875 (EC 1.14.12.-), encoded by G-10977 and G-10976 and G-10978 and G-10979.
- 1,3,4,6-tetrachloro-cis-1,2-dihydroxy-1,2-dihydrocyclohexa-3,5-diene => 2 H+ + 3,4,6-trichlorocatechol + chloride in the CCO-CYTOSOL. RXN-9876, no gene assigned.

PWY-6443, PWY-6458, PWY-7169
- 3-hydroxy-3-phenylpropanoyl-CoA + NADP+ => 3-oxo-3-phenylpropanoyl-CoA + H+ + NADPH in the CCO-CYTOSOL. R244-RXN, no gene assigned.

2-aminoethylphosphonate degradation III
- (2-aminoethyl)phosphonate + oxygen + 2-oxoglutarate => (2-amino-1-hydroxyethyl)phosphonate + succinate + CO2 in the CCO-CYTOSOL. (2-aminoethyl)phosphonate,2-oxoglutarate:oxygen oxidoreductase (1-hydroxylating) (EC 1.14.11.46), encoded by ALOHA_HF130_AEPn_1_05c.
- (2-amino-1-hydroxyethyl)phosphonate + oxygen => glycine + phosphate + 2 H+ in the CCO-CYTOSOL. 2-amino-1-hydroxyethylphosphonate:oxygen 1-oxidoreductase (glycine-forming) (EC 1.13.11.78), encoded by ALOHA_HF130_AEPn_1_06c.

PWY-6147, PWY-6612, ALL-CHORISMATE-PWY, FOLSYN-PWY
- 7,8-dihydroneopterin 3'-triphosphate + H2O => H+ + 7,8-dihydroneopterin 3'-phosphate + diphosphate in the CCO-CYTOSOL. Dihydroneopterin triphosphate pyrophosphatase (EC 3.6.1.67), encoded by (b1865) or (AT1G68760) or (G-10191).

PWY-6087, PWY-6107
- (2R)-2-chloro-2,5-dihydro-5-oxofuran-2-acetate <=> 3-chloro-cis,cis-muconate + H+ in the CCO-CYTOSOL. 2-Chloro-2,5-dihydro-5-oxofuran-2-acetate lyase (decyclizing) (EC 5.5.1.7), encoded by (G-10999) or (G-10989) or (G-10991) or (G-10990) or () or (G-11013).
- 4-chlorocatechol + oxygen => 2 H+ + 3-chloro-cis,cis-muconate in the CCO-CYTOSOL. rxn02969, encoded by (G-11012) or (G-10988) or (G-11003) or (G-11002).

PWY-7679, PWY-7450
- cyanidin-3-O-beta-D-glucoside + 4-coumaroyl-CoA => coenzyme A + cyanidin 3-O-beta-D-p-coumaroylglucoside in the CCO-CYTOSOL. rxn07111 (EC 2.3.1.-), encoded by () or (G-17979) or (G-17978).
- cyanidin 3-O-beta-D-sambubioside + 4-coumaroyl-CoA + H+ => cyanidin 3-O-beta-D-(p-coumaroyl)-sambubioside + coenzyme A in the CCO-CYTOSOL. RXN-15329 (EC 2.3.1.-), encoded by () or (G-17979) or (G-17978).

PWY-1121, PWY-5474
- feruloyl-CoA + tyramine <=> H+ + N-feruloyltyramine + coenzyme A in the CCO-CYTOSOL. Feruloyl-CoA:tyramine N-(hydroxycinnamoyl)transferase (EC 2.3.1.110), encoded by () or () or (G-9910) or ().

PWY-5651, PWY-3502, NADSYN-PWY, PWY-6309, PWY-5655, TRYPTOPHAN-DEGRADATION-1
- 3-hydroxy-L-kynurenine + H2O => H+ + 3-hydroxyanthranilate + L-alanine in the CCO-CYTOSOL. 3-HYDROXY-KYNURENINASE-RXN (EC 3.7.1.3), encoded by (HS03952) or (G-11454) or (YLR231C).

1-chloro-2-nitrobenzene degradation
- 1-chloro-2-nitrobenzene + oxygen + NADH => 3-chlorocatechol + nitrite + NAD+ in the CCO-CYTOSOL. RXN-16792 (EC 1.14.12.23), encoded by G-44079 and G-44078 and G-44076 and G-44077.

CMP-legionaminate biosynthesis II
- UDP-N,N'-diacetylbacillosamine + H2O => 2,4-diacetamido-2,4,6-trideoxy-alpha-D-mannopyranose + UDP + H+ in the CCO-CYTOSOL. UDP-N,N'-diacetylbacillosamine hydrolase (2-epimerising) (EC 3.2.1.184), encoded by lpg0753.

selinene biosynthesis
- (2E,6E)-farnesyl diphosphate => beta-selinene + diphosphate in the CCO-CYTOSOL. (2E,6E)-Farnesyl-diphosphate diphosphate-lyase (EC 4.2.3.66), encoded by (G-11409) or (G-11408).
- (2E,6E)-farnesyl diphosphate => alpha-selinene + diphosphate in the CCO-CYTOSOL. RXN-8587 (EC 4.2.3.-), encoded by (G-11408) or (AG4).

PWY-7709, PWY2OL-4, PWY-7182
- geranyl diphosphate + H2O => (3R)-linalool + diphosphate in the CCO-CYTOSOL. 4.2.3.26-RXN, encoded by (G-15525) or (G-9778) or (G-9794) or (G-9834) or (G-10246) or (G2OL-31).

PWY-7401, PWY-7402, P321-PWY
- cyclohex-1-ene-1-carbonyl-CoA + an oxidized electron-transfer flavoprotein + H+ <=> cyclohex-1,5-diene-1-carbonyl-CoA + a reduced electron-transfer flavoprotein in the CCO-CYTOSOL. R265-RXN (EC 1.3.8.10), encoded by G-17820.

M-CRESOL-DEGRADATION-PWY, PWY-7490
- 3-hydroxybenzaldehyde + NADP+ + H2O => 3-hydroxybenzoate + NADPH + 2 H+ in the CCO-CYTOSOL. 3-OH-BENZALDEHYDE-DEHYDROG-NADP+-RXN (EC 1.2.1.7), no gene assigned.

HSERMETANA-PWY, PWY-5345, 1CMET2-PWY, PWY-2201, PWY-3841, HOMOSER-METSYN-PWY, P4-PWY, PWY-5347, METSYN-PWY, MET-SAM-PWY, PWY0-781, ADENOSYLHOMOCYSCAT-PWY, PWY-5328
- L-homocysteine + N5-methyl-tetrahydropteroyl mono-L-glutamate => L-methionine + tetrahydropteroyl mono-L-glutamate in the CCO-CYTOSOL. HOMOCYSMETB12-RXN-HOMO-CYS/5-METHYL-THF//MET/THF.31. (EC 2.1.1.13), encoded by (b4019) or (HS04076) or (cg1701) or (G-7001).

PWY-581, PWYQT-4476, PWY-5026
- indole-3-acetonitrile + 2 H2O => ammonium + indole-3-acetate in the CCO-CYTOSOL. 3-Indoleacetonitrile aminohydrolase (EC 3.5.5.1), encoded by (G-9024) or (AT3G44320) or (AT3G44310) or (AT3G44300).

PWY-361, PWY-6320, PWY-6039
- 5-O-caffeoylshikimate + coenzyme A => trans-caffeoyl-CoA + shikimate in the CCO-CYTOSOL. RXN-2621 (EC 2.3.1.-), encoded by (G-10863) or (AT5G48930) or (G-9390).

PWY-7761, PYRIDNUCSAL-PWY, PWY-5381, PWY-5653, NADSYN-PWY, PWY-3502, PYRIDNUCSYN-PWY, PWY0-781
- beta-nicotinate D-ribonucleotide + ATP + H+ => nicotinate adenine dinucleotide + diphosphate in the CCO-CYTOSOL. ATP:nicotinamide-nucleotide adenylyltransferase (EC 2.7.7.18), encoded by (b0639) or (HS08953) or (HS08173) or (HS10701) or () or (YLR328W) or (YGR010W).
- ATP + nicotinate adenine dinucleotide + L-glutamine + H2O => H+ + L-glutamate + AMP + diphosphate + NAD+ in the CCO-CYTOSOL. Deamido-NAD+:L-glutamine amido-ligase (AMP-forming) (EC 6.3.5.1), encoded by (b1740) or (HS10587) or () or (YHR074W).

4-amino-2-methyl-5-diphosphomethylpyrimidine biosynthesis II
- 2'-hydroxypyridoxol + a reduced electron acceptor => pyridoxine + H2O + an oxidized electron acceptor in the CCO-CYTOSOL. 2'-hydroxypyridoxol hydratase (EC 4.2.1.-), no gene assigned.

dopamine degradation
- dopamine + 3'-phosphoadenylyl-sulfate => adenosine 3',5'-bisphosphate + H+ + dopamine 3-O-sulfate in the CCO-CYTOSOL. RXN6666-9 (EC 2.8.2.1), encoded by HS05608.
- 3,4-dihydroxyphenylacetate + S-adenosyl-L-methionine => H+ + homovanillate + S-adenosyl-L-homocysteine in the CCO-CYTOSOL. S-Adenosyl-L-methionine:catechol O-methyltransferase (EC 2.1.1.6), no gene assigned.

PWY-6100, PWY-3621
- gamma-butyrobetaine + 2-oxoglutarate + oxygen => L-carnitine + succinate + CO2 in the CCO-CYTOSOL. 1.14.11.1-RXN, encoded by (HS05246) or (G-11010) or ().

PWY-6754, PWY-7270, PWY-7528
- ATP + S-methyl-5-thio-D-ribose => H+ + ADP + S-methyl-5-thio-alpha-D-ribose 1-phosphate in the CCO-CYTOSOL. 5-METHYLTHIORIBOSE-KINASE-RXN (EC 2.7.1.100), encoded by () or (G-8104) or (G-830).

NAD salvage pathway II (PNC IV cycle)
- beta-nicotinamide D-ribonucleotide + H2O => ammonium + beta-nicotinate D-ribonucleotide in the CCO-CYTOSOL. Nicotinamide-D-ribonucleotide amidohydrolase (EC 3.5.1.42), encoded by b2700.

atrazine degradation III
- H+ + hydroxyatrazine + H2O => N-ethylammelide + isopropylamine in the CCO-CYTOSOL. RXN-8938, no gene assigned.

mevalonate degradation
- (R)-mevalonate + 2 NAD+ + coenzyme A => (S)-3-hydroxy-3-methylglutaryl-CoA + 2 NADH + 2 H+ in the CCO-CYTOSOL. (R)-Mevalonate:NAD+ oxidoreductase (CoA-acetylating) (EC 1.1.1.88), encoded by (G-14997) or (G-9192).

sulfoacetate degradation
- sulfoacetaldehyde + coenzyme A + NADP+ <=> sulfoacetyl-CoA + NADPH + H+ in the CCO-CYTOSOL. 2-sulfoacetaldehyde:NADP+ oxidoreductase (CoA-acetylating) (EC 1.2.1.81), encoded by G-12177.
- sulfoacetate + coenzyme A + ATP => sulfoacetyl-CoA + AMP + diphosphate in the CCO-CYTOSOL. sulfoacetate-CoA ligase (AMP-forming) (EC 6.2.1.-), encoded by G-12176.

calycosin 7-O-glucoside biosynthesis
- calycosin + UDP-alpha-D-glucose => calycosin 7-O-glucoside + UDP + H+ in the CCO-CYTOSOL. RXN-16373 (EC 2.4.1.-), encoded by G-43885.

PWY-5409, PWY-5433
- (13S)-HPODE => (9Z,11E,1'E)-12-(1'-hexenyloxy)-9,11-dodecadienoate + H2O in the CCO-CYTOSOL. RXN-8504, no gene assigned.

NONMEVIPP-PWY, PWY-7156, PWY-7392, PWY-6270, PWY-5121, PWY-7560, PWY-6892, THISYN-PWY, PWY-6891, PWY-6895, PYRIDOXSYN-PWY, PWY0-845
- H+ + pyruvate + D-glyceraldehyde 3-phosphate => 1-deoxy-D-xylulose 5-phosphate + CO2 in the CCO-CYTOSOL. 1-Deoxy-D-xylulose-5-phosphate pyruvate-lyase (carboxylating) (EC 2.2.1.7), encoded by (b0420) or (BSU24270) or (G-12458) or (AT4G15560).

PWY-6432, PWY-6438
- H+ + 4-coumaroyl-CoA + malonyl-CoA => 4-coumaroylacetyl-CoA + coenzyme A + CO2 in the CCO-CYTOSOL. p-coumaroyl-CoA:malonyl-CoA C-coumaroyltransferase (decarboxylating) (EC 2.3.1.218), encoded by (G-11809) or (G-11810).

canavanine degradation
- L-canavanine + H2O => H+ + L-canaline + urea in the CCO-CYTOSOL. RXN-34 (EC 3.5.3.1), no gene assigned.
- 2 H+ + L-canaline + NADPH => L-homoserine + ammonium + NADP+ in the CCO-CYTOSOL. RXN-35 (EC 1.6.6.-), no gene assigned.

PWY-5644, PWY-6944, PWY-6928, PWY-6947, PWY-6937
- (S)-4-hydroxy-2-oxohexanoate <=> pyruvate + 1-propanal in the CCO-CYTOSOL. 4-hydroxy-2-oxopentanoate aldolase(p-xylene) (EC 4.1.3.43), encoded by (Rv3534c) or (G-14748) or (RHA1_ro04535).

XYLCAT-PWY, PWY-6901, LARABITOLUTIL-PWY, DARABITOLUTIL-PWY, PWY-5257
- D-xylulose + ATP => H+ + D-xylulose 5-phosphate + ADP in the CCO-CYTOSOL. ATP:D-xylulose 5-phosphotransferase (EC 2.7.1.17), encoded by (b3564) or (G-10081) or (G-10036) or (G-9448) or (G-9446) or (G-9444) or () or () or ().

PWY-5789, PWY0-1471, PWY-5744, PWY-5743, PWY-7024
- 3-oxopropanoate + NADPH + H+ => 3-hydroxypropanoate + NADP+ in the CCO-CYTOSOL. 3-hydroxypropionate dehydrogenase (NADP+) (EC 1.1.1.298), encoded by (b1008) or (b1539) or (G-11639) or (Caur_2614).

PWY-7530, PWY-7290
- N-acetyl-alpha-D-glucosaminyl-diphospho-ditrans,octacis-undecaprenol => N-acetyl-alpha-D-galactosaminyl-diphospho-ditrans,octacis-undecaprenol in the CCO-CYTOSOL. N-acetyl-alpha-D-glucosaminyl-diphospho-ditrans,octacis-undecaprenol 4-epimerase (EC 5.1.3.26), encoded by (G-17610) or (Z3206).

PWY-6638, PWY-6637, PWY-6641
- 3-sulfolactate + an oxidized electron acceptor => 3-sulfopyruvate + a reduced electron acceptor in the CCO-CYTOSOL. sulfolactate dehydrogenase (EC 1.1.1.-), encoded by ISM_13310.

PWY66-366, PWY-6168, PWY-6167, RIBOSYN2-PWY
- FMN + ATP + H+ => FAD + diphosphate in the CCO-CYTOSOL. ATP:FMN adenylyltransferase (EC 2.7.7.2), encoded by (b0025) or (MJ1179) or (HS08520) or (AT4G21470) or (G-11174) or (YDL045C).

PWY-1361, PWY0-321, PWY-6071
- (3S)-hydroxyadipyl-CoA + NAD+ <=> H+ + 3-oxoadipyl-CoA + NADH in the CCO-CYTOSOL. (S)-3-hydroxyacyl-CoA:NAD+ oxidoreductase (EC 1.1.1.35), encoded by b1395.

nitrobenzene degradation II
- nitrobenzene + oxygen + NADH => catechol + nitrite + NAD+ in the CCO-CYTOSOL. rxn07520 (EC 1.14.12.23), encoded by (G-44079 and G-44078 and G-44076 and G-44077) or (G-3921 and G-3922 and G-3924 and G-3923).

COA-PWY, PWY-4221, PANTOSYN-PWY, PWY-4242
- (R)-4'-phosphopantothenate + L-cysteine + CTP => H+ + R-4'-phosphopantothenoyl-L-cysteine + diphosphate + CMP in the CCO-CYTOSOL. phosphopantothenate-cysteine ligase (EC 6.3.2.5), encoded by (b3639) or (HS13229) or (YIL083C) or (AT1G12350).

PWY-5760, PWY-6441, PWY-6117
- spermine + oxygen + H2O => spermidine + 3-aminopropanal + hydrogen peroxide in the CCO-CYTOSOL. poylamine oxidase (EC 1.5.3.16, 1.5.3.17), encoded by (YMR020W) or (AT3G59050) or (AT1G65840) or (AT5G13700) or (HS01609).

S-methyl-5'-thioadenosine degradation III
- H+ + S-methyl-5'-thioadenosine + H2O => S-methyl-5'-thioinosine + ammonium in the CCO-CYTOSOL. 5-methylthioadenosine deaminase (EC 3.5.4.31), encoded by (G-12626) or (TM_0936).
- S-methyl-5'-thioinosine + phosphate => hypoxanthine + S-methyl-5-thio-alpha-D-ribose 1-phosphate in the CCO-CYTOSOL. MTI phosphorylase (EC 2.4.2.44), encoded by (G-12625) or (G-12624).

mixed acid fermentation
- H+ + formate => CO2 + H2 in the CCO-CYTOSOL. Formate-hydrogen lyase, encoded by b4079 and b2721 and b2724 and b2719 and b2720 and b2723 and b2722.

PWY-5532, CALVIN-PWY, PHOTOALL-PWY, PWY-6886, PWY-7218, PWY-7124, PWY-5723
- D-ribulose-1,5-bisphosphate + CO2 + H2O => 2 3-phospho-D-glycerate + 2 H+ in the CCO-CYTOSOL. D-Ribulose 1,5-bisphosphate carboxy-lyase (dimerizing) (EC 4.1.1.39), encoded by (AT5G38420 and ATCG00490) or (AT5G38410 and ATCG00490) or (ATCG00490 and At1g67090) or (At5g38430 and ATCG00490) or (G-10114) or (G-10107) or (G-527 and G-526).